One subsystem of PaL2_transposed_filled_constrained (YahyaFarooqi/AntiGEM), a genome-scale metabolic model of Bacillus subtilis subsp. subtilis str. 168: 9 reactions and 13 genes.
The model file names no subsystems; reactions are grouped by the subsystem or pathway that their identifiers have in BiGG, VMH, KEGG or MetaCyc, so a group may be only a fragment of its pathway.

reaction | equation | compartment | EC | gene rule | PMID
Lipoteichoic acid synthesis  n24   linked  glucose substituted | 2400 CDPglycerol + Diglucosyl 1 2 diacylglycerol + 2400 UDPglucose → 2400 CMP + 4800 H+ + Lipoteichoic acid n24 linked glucose substituted + 2400 UDP | cytosol | - | - | -
Lipoteichoic acid synthesis  n24   linked  N acetylglucosamine substituted | 2400 CDPglycerol + Diglucosyl 1 2 diacylglycerol + 2400 UDP-N-acetyl-D-glucosamine → 2400 CMP + 4800 H+ + Lipoteichoic acid n24 linked N acetyl D glucosamine + 2400 UDP | cytosol | - | - | -
Lipoteichoic acid synthesis  n24   linked  unsubstituted | 2400 CDPglycerol + Diglucosyl 1 2 diacylglycerol → 2400 CMP + 2400 H+ + Lipoteichoic acid n24 linked unsubstituted | cytosol | - | - | -
Lipoteichoic acid synthesis  n24   unliked  D alanine substituted | 2400 D-Alanine + 2400 ATP + 2400 CDPglycerol + Diglucosyl 1 2 diacylglycerol + 2400 H2O → 2400 AMP + 2400 CMP + 4800 H+ + Lipoteichoic acid n24 linked D alanine substituted + 2400 Diphosphate | cytosol | - | dltA [BSU38500] and dltB [BSU38510] and dltC [BSU38520] and dltD [BSU38530] | -
Peptidoglycan subunit synthesis | Undecaprenyl-diphospho-N-acetylmuramoyl-(N-acetylglucosamine)-L-ala-D-glu-meso-2,6-diaminopimeloyl-D-ala-D-ala → H+ + Peptidoglycan subunit of Bacillus subtilis + Undecaprenyl diphosphate | cytosol | - | - | -
Glycerol teichoic acid  n45   unlinked  unsubstituted | 45 CDPglycerol + UDP-N-acetyl-D-glucosamine + UDP-N-acetyl-D-mannosamine → 45 CMP + Glycerol teichoic acid n45 unlinked unsubstituted + 46 H+ + UDP + UMP | cytosol | - | tagA [BSU35750] and tagB [BSU35760] and tagF [BSU35720] and tagG [BSU35710] and tagH [BSU35700] and tagO [BSU35530] | -
Minor teichoic acid synthesis  n30 | 30 H2O + 30 UDP N acetyl D galactosamine + 30 UDPglucose → 60 H+ + Minor teichoic acid acetylgalactosamine glucose phosphate n30 + 30 UDP + 30 UMP | cytosol | - | ggaA [BSU35690] and ggaB [BSU35680] | -
Glycerol teichoic acid  n45   unlinked  D ala substituted | 45 D-Alanine + 45 ATP + 45 CDPglycerol + 45 H2O + UDP-N-acetyl-D-glucosamine + UDP-N-acetyl-D-mannosamine → 45 AMP + 45 CMP + Glycerol teichoic acid n45 unlinked D ala substituted + 91 H+ + 45 Diphosphate + UDP + UMP | cytosol | - | dltA [BSU38500] and dltB [BSU38510] and dltC [BSU38520] and dltD [BSU38530] and tagA [BSU35750] and tagB [BSU35760] and tagF [BSU35720] and tagG [BSU35710] and tagH [BSU35700] and tagO [BSU35530] | -
Glycerol teichoic acid  n45   unlinked  glucose substituted | 45 CDPglycerol + H2O + UDP-N-acetyl-D-glucosamine + UDP-N-acetyl-D-mannosamine + 45 UDPglucose → 45 CMP + Glycerol teichoic acid n45 unlinked glucose substituted + 91 H+ + 46 UDP + UMP | cytosol | - | tagA [BSU35750] and tagB [BSU35760] and tagE [BSU35730] and tagF [BSU35720] and tagG [BSU35710] and tagH [BSU35700] and tagO [BSU35530] | -

Genes: dltA, dltB, dltC, dltD, tagA, tagB, tagF, tagG, tagH, tagO, ggaA, ggaB, tagE

Subsystem: Cell wall